M_Bacteroides_thetaiotaomicron_VPI_5482 (IdunBurgos/SteadierCom-Case-Studies): Threonine and Lysine Metabolism
Organism: Bacteroides thetaiotaomicron
9 reactions and 10 genes.
The model file names no subsystems; reactions are grouped by the subsystem or pathway that their identifiers have in BiGG, VMH, KEGG or MetaCyc, so a group may be only a fragment of its pathway.

1. L-2-amino-3-oxobutanoate decarboxylation (spontaneous) (AOBUTDs), EC 1.1.1.381
   L-2-amino-3-oxobutanoic acid + H+ -> ammonioacetone + CO2  (cytoplasm)

2. diaminopimelate epimerase (DAPE), EC 5.1.1.7
   LL-2,6-Diaminoheptanedioate <-> meso-2,6-Diaminoheptanedioate  (cytoplasm)
   Genes: 226186.12.2031.peg

3. homoserine dehydrogenase (NADPH) (HSDy), EC 1.1.1.3
   L-homoserine + NADP+ <-> L-Aspartate 4-semialdehyde + H+ + NADPH  (cytoplasm)
   Genes: 226186.12.2463.peg

4. aspartate-semialdehyde dehydrogenase (ASAD), EC 1.2.1.11
   L-Aspartate 4-semialdehyde + NADP+ + phosphate <-> 4-Phospho-L-aspartate + H+ + NADPH  (cytoplasm)
   Genes: 226186.12.3695_2.peg

5. dihydrodipicolinate synthase (DHDPS), EC 4.3.3.7
   L-Aspartate 4-semialdehyde + Pyruvate -> 2,3-Dihydrodipicolinate + 2 H2O + H+  (cytoplasm)
   Genes: 6666666.58896.peg.3005 or 6666666.58896.peg.940

6. dihydrodipicolinate reductase (NADPH) (DHDPRy), EC 1.3.1.26
   2,3-Dihydrodipicolinate + H+ + NADPH -> NADP+ + 2,3,4,5-Tetrahydrodipicolinate  (cytoplasm)
   Genes: 6666666.58896.peg.3550

7. homoserine kinase (HSK), EC 2.7.1.39
   ATP + L-homoserine -> ADP + H+ + O-phosphonato-L-homoserine(2-)  (cytoplasm)
   Genes: 6666666.58896.peg.2569 or 6666666.58896.peg.656

8. Threonine Synthase (THRS), EC 4.2.3.1
   H2O + O-phosphonato-L-homoserine(2-) -> phosphate + L-threonine  (cytoplasm)
   Genes: 226186.12.2459.peg

9. Lysine 2,3-aminomutase (EC 5.4.3.2) (LYSAM)
   L-lysine <-> (3S)-3,6-Diaminohexanoate  (cytoplasm)
   Genes: 6666666.58896.peg.4768